putrescine degradation V in an organism or community that the file does not name
Subsystem of GCA_042849935.1 (dienerlab/2026_strain_course), a genome-scale metabolic model of an organism or community that the file does not name. It holds 3 reactions and 4 genes.

reaction | equation | compartment | EC | gene rule | PMID
3-aminopropanal:NAD+ oxidoreductase | 2 H+ + NADH + beta-Alanine <=> H2O + NAD + 3-Aminopropanal | cytosol | 1.2.1.3 | BAABZL010000001_1_3735 or BAABZL010000001_1_4025 or BAABZL010000001_1_5797 or BAABZL010000001_1_5798 | -
4-aminobutanal:NAD+ 1-oxidoreductase | H2O + NAD + 4-Aminobutanal => 2 H+ + NADH + GABA | cytosol | 1.2.1.3 | BAABZL010000001_1_3735 or BAABZL010000001_1_4025 or BAABZL010000001_1_5797 or BAABZL010000001_1_5798 | -
1-pyrroline dehydrogenase | 2 H2O + NAD + 1-Pyrroline => 2 H+ + NADH + GABA | cytosol | 1.2.1.19 | BAABZL010000001_1_3735 or BAABZL010000001_1_5798 | -

Genes: BAABZL010000001_1_3735, BAABZL010000001_1_4025, BAABZL010000001_1_5797, BAABZL010000001_1_5798